# Carbon fixation pathways in prokaryotes - Helicobacter pylori oki898
KEGG pathway hpyj00720
Organism: Helicobacter pylori oki898 (Prokaryotes > Bacteria > Campylobacterota > Helicobacter)
Genes are placed on KEGG's reference pathway by orthology. The organism may not use every step.
Only part of this genome's gene assignments is listed here.
Class: Metabolism > Energy metabolism

Phosphate acetyltransferase-acetate kinase pathway, acetyl-CoA => acetate (module M00579, complete in this genome)
(1) Acetyl-CoA <=> Acetyl phosphate. Acetyl-CoA + Orthophosphate <=> CoA + Acetyl phosphate (R00230, EC 2.3.1.8). Catalysed by phosphate acetyltransferase: HPOKI898_04740.
(2) Acetyl phosphate <=> Acetate. ATP + Acetate <=> ADP + Acetyl phosphate (R00315, EC 2.7.2.1). Catalysed by acetate kinase: HPOKI898_04735.

Reductive citrate cycle (Arnon-Buchanan cycle) (module M00173, partly present)
(1) Acetyl-CoA => Pyruvate. 2 Reduced ferredoxin + Acetyl-CoA + CO2 + 2 H+ <=> 2 Oxidized ferredoxin + Pyruvate + CoA (R01196, EC 1.2.7.1, 1.2.7.11). Catalysed by pyruvate ferredoxin oxidoreductase delta subunit: porD (HPOKI898_05840); 2-oxoglutarate/2-oxoacid ferredoxin oxidoreductase subunit alpha: HPOKI898_04065; 2-oxoglutarate/2-oxoacid ferredoxin oxidoreductase subunit beta: HPOKI898_04060. Alternatively: Pyruvate + CoA + Oxidized flavodoxin <=> Acetyl-CoA + CO2 + Reduced flavodoxin (R10866, EC 1.2.8.1). Catalysed by pyruvate synthase (flavodoxin) subunit A: porA (HPOKI898_05845); pyruvate synthase (flavodoxin) subunit B: HPOKI898_05850; pyruvate synthase (flavodoxin) subunit C: porC (HPOKI898_05835); pyruvate synthase (flavodoxin) subunit D: porD.
(2) Pyruvate => Phosphoenolpyruvate. ATP + Pyruvate + H2O <=> AMP + Phosphoenolpyruvate + Orthophosphate (R00199, EC 2.7.9.2). Catalysed by pyruvate, water dikinase: HPOKI898_00905.
(3) Phosphoenolpyruvate => Oxaloacetate. Reaction R00345.
(4) Oxaloacetate => (S)-Malate. Reaction R00342.
(5) (S)-Malate <=> Fumarate. (S)-Malate <=> Fumarate + H2O (R01082, EC 4.2.1.2). Catalysed by fumarate hydratase, class II: fumC (HPOKI898_07015).
(6) Fumarate <=> Succinate. Quinone + Succinate <=> Hydroquinone + Fumarate (R02164, EC 1.3.5.1). Catalysed by succinate dehydrogenase flavoprotein subunit: HPOKI898_01260; succinate dehydrogenase iron-sulfur subunit: frdB (HPOKI898_01255); succinate dehydrogenase subunit C: HPOKI898_01265.
(7) Succinate => Succinyl-CoA. Reaction R00405.
(8) Succinyl-CoA => 2-Oxoglutarate. 2 Reduced ferredoxin + Succinyl-CoA + CO2 + 2 H+ <=> 2 Oxidized ferredoxin + 2-Oxoglutarate + CoA (R01197, EC 1.2.7.11, 1.2.7.3). Catalysed by 2-oxoglutarate/2-oxoacid ferredoxin oxidoreductase subunit alpha: HPOKI898_04065; 2-oxoglutarate/2-oxoacid ferredoxin oxidoreductase subunit beta: HPOKI898_04060; 2-oxoglutarate ferredoxin oxidoreductase subunit delta: HPOKI898_04070; 2-oxoglutarate ferredoxin oxidoreductase subunit gamma: oorC (HPOKI898_04055).
(9) 2-Oxoglutarate => Isocitrate. Isocitrate + NADP+ <=> 2-Oxoglutarate + CO2 + NADPH + H+ (R00267, EC 1.1.1.42). Catalysed by isocitrate dehydrogenase: HPOKI898_00175.
(10) Isocitrate => cis-Aconitate. Isocitrate <=> cis-Aconitate + H2O (R01900, EC 4.2.1.3). Catalysed by aconitate hydratase 2 / 2-methylisocitrate dehydratase: HPOKI898_03140.
(11) cis-Aconitate => Citrate. Citrate <=> cis-Aconitate + H2O (R01325, EC 4.2.1.3). Catalysed by aconitate hydratase 2 / 2-methylisocitrate dehydratase: HPOKI898_03140.
(12) Citrate => (3S)-Citryl-CoA. Reaction R01322.
(13) (3S)-Citryl-CoA => Oxaloacetate + Acetyl-CoA. Reaction R00354.

Further reactions
Acetyl-CoA => Malonyl-CoA. ATP + Acetyl-CoA + HCO3- <=> ADP + Orthophosphate + Malonyl-CoA (R00742, EC 6.4.1.2). Catalysed by acetyl-CoA carboxylase carboxyl transferase subunit alpha: HPOKI898_04235; acetyl-CoA carboxylase carboxyl transferase subunit beta: HPOKI898_04990; acetyl-CoA carboxylase biotin carboxyl carrier protein: HPOKI898_05690.
Acetoacetyl-CoA => Acetyl-CoA. 2 Acetyl-CoA <=> CoA + Acetoacetyl-CoA (R00238, EC 2.3.1.9). Catalysed by acetyl-CoA C-acetyltransferase: HPOKI898_03585.
10-Formyltetrahydrofolate => 5,10-Methenyltetrahydrofolate. 5,10-Methenyltetrahydrofolate + H2O <=> 10-Formyltetrahydrofolate + H+ (R01655, EC 3.5.4.9). Catalysed by methylenetetrahydrofolate dehydrogenase (NADP+) / methenyltetrahydrofolate cyclohydrolase: HPOKI898_04130.
5,10-Methenyltetrahydrofolate => 5,10-Methylenetetrahydrofolate. 5,10-Methylenetetrahydrofolate + NADP+ <=> 5,10-Methenyltetrahydrofolate + NADPH (R01220, EC 1.5.1.5). Catalysed by methylenetetrahydrofolate dehydrogenase (NADP+) / methenyltetrahydrofolate cyclohydrolase: HPOKI898_04130.
Acetate => Acetyl-CoA. ATP + Acetate + CoA <=> AMP + Diphosphate + Acetyl-CoA (R00235, EC 6.2.1.1). Catalysed by acetyl-CoA synthetase: HPOKI898_02320.

Modules complete in this genome
Phosphate acetyltransferase-acetate kinase pathway, acetyl-CoA => acetate (M00579)
